One subsystem of The Consensus Genome-Scale Metabolic Model of Yeast (hongzhonglu/digital_cell_course), a genome-scale metabolic model of Saccharomyces cerevisiae S288C: 13 reactions and 19 genes.

1. phosphoglucomutase, EC 5.4.2.2
   D-glucose 6-phosphate ⇌ D-glucose 1-phosphate  (cytoplasm)
   Genes: PGM2 or PGM1
   Evidence: PMID 18042468, 8119301

2. phosphopentomutase, EC 5.4.2.2, 5.4.2.7
   alpha-D-ribose 1-phosphate(2-) ⇌ ribose-5-phosphate  (cytoplasm)
   Genes: PGM1 or PGM2 or PRM15

3. phosphoribosylpyrophosphate synthetase, EC 2.7.6.1
   ATP + ribose-5-phosphate → AMP + H+ + PRPP  (cytoplasm)
   Genes: (PRS1 and PRS2) or (PRS1 and PRS3) or (PRS1 and PRS4) or (PRS2 and PRS5) or (PRS4 and PRS5)
   Evidence: PMID 10212224

4. ribose-5-phosphate isomerase, EC 5.3.1.6
   D-ribulose 5-phosphate ⇌ ribose-5-phosphate  (cytoplasm)
   Genes: RKI1
   Evidence: PMID 9763699

5. transketolase 1, EC 2.2.1.1
   D-xylulose 5-phosphate + ribose-5-phosphate ⇌ glyceraldehyde 3-phosphate + sedoheptulose 7-phosphate  (cytoplasm)
   Genes: TKL2 or TKL1
   Evidence: PMID 8268320

6. transaldolase, EC 2.2.1.2
   glyceraldehyde 3-phosphate + sedoheptulose 7-phosphate ⇌ D-erythrose 4-phosphate + D-fructose 6-phosphate  (cytoplasm)
   Genes: NQM1 or TAL1
   Evidence: PMID 8300619

7. transketolase 2, EC 2.2.1.1
   D-erythrose 4-phosphate + D-xylulose 5-phosphate ⇌ D-fructose 6-phosphate + glyceraldehyde 3-phosphate  (cytoplasm)
   Genes: TKL2 or TKL1

8. D-Gluconate:NADP+ 5-oxidoreductase, EC 1.1.1.-, 1.1.1.69
   H+ + NADPH + 5-dehydro-D-gluconate → NADP(+) + D-gluconate  (cytoplasm)
   Note: added after the Biolog update (PR #149); rhea:23936;5-dehydro-D-gluconate_C Source

9. glucose 6-phosphate dehydrogenase, EC 1.1.1.49
   D-glucose 6-phosphate + NADP(+) → 6-O-phosphono-D-glucono-1,5-lactone + H+ + NADPH  (cytoplasm)
   Genes: ZWF1
   Evidence: PMID 2269430

10. 6-phosphogluconolactonase, EC 3.1.1.31
   6-O-phosphono-D-glucono-1,5-lactone + H2O → 6-phospho-D-gluconate + H+  (cytoplasm)
   Genes: SOL4 or SOL3
   Evidence: PMID 14454532

11. phosphogluconate dehydrogenase, EC 1.1.1.44
   6-phospho-D-gluconate + NADP(+) → CO2 + D-ribulose 5-phosphate + NADPH  (cytoplasm)
   Genes: GND2 or GND1
   Evidence: PMID 24626

12. ribulose 5-phosphate 3-epimerase, EC 5.1.3.1
   D-ribulose 5-phosphate ⇌ D-xylulose 5-phosphate  (cytoplasm)
   Genes: RPE1
   Evidence: PMID 9032985

13. 6-phosphogluconate phosphatase, EC 3.1.3.-, 3.1.3.2, 3.1.3.29
   6-phospho-D-gluconate + H2O → phosphate + D-gluconate  (cytoplasm)
   Note: metabolites observed in metabolomics data (PR #156) | model.S(610,3928) curated (PR #222)

Subsystem: Pentose phosphate pathway